One subsystem of Model Exported from COBRA Toolbox (emilpaulitz/PCM), a genome-scale metabolic model of an organism or community that the file does not name: 3 reactions and 1 gene.

1. S-adenosyl-L-homocysteine hydrolase, EC 3.13.2.1
   H2O, water + Adenosylhomocysteine + 0.447474 prot_standard => Adenosine + Homocysteine  (chloroplast)
   Note: Evidence and GPR from Uniprot or BRENDA

2. 5-Methyltetrahydropteroyltri-L-glutamate:L-homocysteine S-methyltransferase, EC 2.1.1.14
   5-Methyltetrahydropteroyltri-L-glutamate + Homocysteine + 35.1426 prot_G01528 => L-Methionine + Tetrahydropteroyltri-L-glutamate  (chloroplast)
   Genes: ATTul_0_5G28350

3. ATP:L-methionine S-adenosyltransferase, EC 2.5.1.6
   H2O, water + Adenosine 5-triphosphate + L-Methionine + 0.447474 prot_standard => Orthophosphate + Diphosphate, Pyrophosphate + S-Adenosylmethionine  (chloroplast)
   Note: Evidence and GPR from Uniprot or BRENDA

Subsystem: MetaCyc:S-adenosyl-L-methionine salvage II